EMBL GEMs Staphylococcus lugdunensis HKU09 01: Valine, leucine and isoleucine degradation
Organism: Staphylococcus lugdunensis HKU09 01
3 reactions and 3 genes.
The model file names no subsystems; reactions are grouped by the subsystem or pathway that their identifiers have in BiGG, VMH, KEGG or MetaCyc, so a group may be only a fragment of its pathway.

1. 2-oxoisovalerate dehydrogenase (acylating; 4-methyl-2-oxopentaoate) (OIVD1r), EC 1.2.1.25
   4-Methyl-2-oxopentanoate + CoA + NAD+ → CO2 + NADH + Isovaleryl-CoA  (cytosol)
   Genes: AL499_RS01350 [WP_002459042_1] and WP_002478145.1 and WP_012990836.1

2. 2-oxoisovalerate dehydrogenase (acylating; 3-methyl-2-oxobutanoate) (OIVD2), EC 1.2.1.25
   3-Methyl-2-oxobutanoate + CoA + NAD+ → CO2 + NADH + Isobutyryl-CoA  (cytosol)
   Genes: AL499_RS01350 [WP_002459042_1] and WP_002478145.1 and WP_012990836.1

3. 2-oxoisovalerate dehydrogenase (acylating; 3-methyl-2-oxopentanoate) (OIVD3), EC 1.2.1.25
   (S)-3-Methyl-2-oxopentanoate + CoA + NAD+ → CO2 + NADH + 2-Methylbutanoyl-CoA  (cytosol)
   Genes: AL499_RS01350 [WP_002459042_1] and WP_002478145.1 and WP_012990836.1